# Cardiolipin Biosynthesis CL(18:1(9Z)/16:1(9Z)/16:0/20:4(5Z,8Z,11Z,14Z)) (SMP0652125)

Organism: Rattus norvegicus
Category: Metabolite Pathway / Metabolic
Propagated by homology from SMP0214243

## Summary
Cardiolipin (CL) is an important component of the inner mitochondrial membrane where it constitutes about 20% of the total lipid composition. It is essential for the optimal function of numerous enzymes that are involved in mitochondrial energy metabolism (Wikipedia). Cardiolipin biosynthesis occurs mainly in the mitochondria, but there also exists an alternative synthesis route for CDP-diacylglycerol that takes place in the endoplasmic reticulum. This second route may supplement this pathway. All membrane-localized enzymes are coloured dark green in the image. First, dihydroxyacetone phosphate (or glycerone phosphate) from glycolysis is used by the cytosolic enzyme glycerol-3-phosphate dehydrogenase [NAD(+)] to synthesize sn-glycerol 3-phosphate. Second, the mitochondrial outer membrane enzyme glycerol-3-phosphate acyltransferase esterifies an acyl-group to the sn-1 position of sn-glycerol 3-phosphate to form 1-acyl-sn-glycerol 3-phosphate (lysophosphatidic acid or LPA). Third, the enzyme 1-acyl-sn-glycerol-3-phosphate acyltransferase converts LPA into phosphatidic acid (PA or 1,2-diacyl-sn-glycerol 3-phosphate) by esterifying an acyl-group to the sn-2 position of the glycerol backbone. PA is then transferred to the inner mitochondrial membrane to continue cardiolipin synthesis. Fourth, magnesium-dependent phosphatidate cytidylyltransferase catalyzes the conversion of PA into CDP-diacylglycerol. Fifth, CDP-diacylglycerol--glycerol-3-phosphate 3-phosphatidyltransferase synthesizes phosphatidylglycerophosphate (PGP). Sixth, phosphatidylglycerophosphatase and protein-tyrosine phosphatase dephosphorylates PGP to form phosphatidylglycerol (PG). Last, cardiolipin synthase catalyzes the synthesis of cardiolipin by transferring a phosphatidyl group from a second CDP-diacylglycerol to PG. It requires a divalent metal cation cofactor.

## References
PMID 15057822, PMID 22673903, PMID 15489334, PMID 15632090